One subsystem of target_model_temp_malcoa (kaist-sbml/gem), a genome-scale metabolic model of an organism or community that the file does not name: 3 reactions and 9 genes.

1. (R)-3-Hydroxybutanoate:NAD+ oxidoreductase, EC 1.1.1.30
   (R)-3-Hydroxybutanoate + NAD+ <=> Acetoacetate + NADH + H+  (cytoplasm)
   Genes: SVEN_RS03250

2. Acetoacetyl-CoA:acetate CoA-transferase
   ATP + Acetoacetate + CoA => AMP + Diphosphate + Acetoacetyl-CoA  (cytoplasm)
   Genes: SVEN_RS04770 or SVEN_RS16485

3. isobutyryl-CoA mutase (irreversible)
   Isobutyryl-CoA => Butanoyl-CoA  (cytoplasm)
   Genes: (SVEN_RS22230 and SVEN_RS31255 and SVEN_RS32585 and SVEN_RS25150 and SVEN_RS31255 and SVEN_RS32590 and SVEN_RS22555) or SVEN_RS22230

Subsystem: Butanoate Metabolism